AGORA 1.03 Prevotella timonensis CRIS 5C-B1: Pyruvate metabolism
Organism: Prevotella timonensis CRIS 5C-B1
5 reactions and 5 genes.

1. acetate kinase (ACKr), EC 2.7.2.1, 2.7.2.15
   acetate + ATP <=> Acetyl phosphate + ADP  (cytosol)
   Genes: g.2933.peg.177

2. phosphotransacetylase (PTAr), EC 2.3.1.8
   Acetyl-CoA + phosphate <=> Acetyl phosphate + CoA  (cytosol)
   Genes: g.2933.peg.292

3. S lactate acetaldehyde lyase formate forming, irreversible (LACLi)
   (S)-lactate => acetaldehyde + Formate  (cytosol)
   Genes: g.2933.peg.69

4. Malic Enzyme (NADP) (ME2), EC 1.1.1.40
   (S)-malate(2-) + NADP+ => CO2 + NADPH + pyruvate  (cytosol)
   Genes: g.2933.peg.861

5. Pyruvate-flavodoxin oxidoreductase (EC 1.2.7.-) (POR4)
   Acetyl-CoA + CO2 + Reduced ferredoxin <=> CoA + Oxidized ferredoxin + H+ + pyruvate  (cytosol)
   Genes: g.2933.peg.1165